Path2Models BMID000000140695: Glycolysis / Gluconeogenesis
Organism: Erysipelothrix rhusiopathiae (strain Fujisawa)
40 reactions and 28 genes.
The model assigns no subsystems; reactions are grouped by the KEGG pathway of their KEGG reaction, so a group may be only a fragment of its pathway. Arrows are two-way because the pipeline did not curate directions.

1. D-fructose-1,6-bisphosphate D-glyceraldehyde-3-phosphate-lyase (glycerone-phosphate-forming), EC 4.1.2.13
   D-fructofuranose 1,6-bisphosphate(4-) <=> D-glyceraldehyde 3-phosphate + glycerone phosphate  (intracellular)
   Genes: fba

2. D-glyceraldehyde-3-phosphate:NAD+ oxidoreductase (phosphorylating), EC 1.2.1.12, 1.2.1.13, 1.2.1.59
   H(+) + NADH(2-) + 3-phosphonato-D-glyceroyl phosphate(4-) <=> D-glyceraldehyde 3-phosphate + NAD(+) + phosphate  (intracellular)
   Genes: gap

3. D-glyceraldehyde-3-phosphate aldose-ketose-isomerase, EC 5.3.1.1
   glycerone phosphate <=> D-glyceraldehyde 3-phosphate  (intracellular)
   Genes: tpiA

4. D-glyceraldehyde-3-phosphate:NADP+ oxidoreductase (phosphorylating), EC 1.2.1.13, 1.2.1.59
   H(+) + 3-phosphonato-D-glyceroyl phosphate(4-) + NADPH <=> NADP(+) + D-glyceraldehyde 3-phosphate + phosphate  (intracellular)
   Genes: gap

5. Acetaldehyde:NADP+ oxidoreductase, EC 1.2.1.3, 1.2.1.4, 1.2.1.5
   H2O + NADP(+) + acetaldehyde <=> 2 H(+) + acetate + NADPH  (intracellular)
   Genes: ERH_RS08530

6. Acetaldehyde:NAD+ oxidoreductase, EC 1.17.1.4, 1.2.1.18, 1.2.1.19, 1.2.1.21, 1.2.1.22, 1.2.1.24, 1.2.1.28, 1.2.1.3, 1.2.1.31, 1.2.1.32, 1.2.1.36, 1.2.1.39, 1.2.1.41, 1.2.1.46, 1.2.1.47, 1.2.1.48, 1.2.1.5, 1.2.1.69, 1.2.1.8, 1.5.1.12
   H2O + acetaldehyde + NAD(+) <=> 2 H(+) + NADH(2-) + acetate  (intracellular)
   Genes: ERH_RS08530

7. ethanol:NAD+ oxidoreductase, EC 1.1.1.1, 1.1.1.6, 1.1.1.71, 1.1.1.78
   H(+) + NADH(2-) + acetaldehyde <=> ethanol + NAD(+)  (intracellular)
   Genes: adhE

8. Ethanol:NADP+ oxidoreductase, EC 1.1.1.1, 1.1.1.184, 1.1.1.191, 1.1.1.2, 1.1.1.21, 1.1.1.215, 1.1.1.263, 1.1.1.265, 1.1.1.283, 1.1.1.71, 1.1.1.72, 1.1.1.79, 1.1.1.91
   H(+) + NADPH + acetaldehyde <=> ethanol + NADP(+)  (intracellular)
   Genes: adhE

9. ethanol:cytochrome c oxidoreductase, EC 1.1.2.8
   2 H(+) + 2 ferrocytochrome c + acetaldehyde <=> 2 ferricytochrome c + ethanol  (intracellular)
   Genes: adhE

10. ethanol:cytochrome c oxidoreductase, EC 1.1.2.7
   2 H(+) + 2 a reduced cytochrome cL + acetaldehyde <=> ethanol + 2 Cytochrome cL  (intracellular)
   Genes: adhE

11. (S)-Lactate:NAD+ oxidoreductase, EC 1.1.1.27
   H(+) + NADH(2-) + pyruvate <=> (S)-lactate + NAD(+)  (intracellular)
   Genes: ERH_RS00460

12. enzyme N6-(dihydrolipoyl)lysine:NAD+ oxidoreductase, EC 1.8.1.4
   H(+) + NADH(2-) + Enzyme N6-(lipoyl)lysine <=> dihydrolipoylprotein + NAD(+)  (intracellular)
   Genes: lpdA or pdhA or ERH_RS02285 or ERH_RS02290

13. acetyl-CoA:enzyme N6-(dihydrolipoyl)lysine S-acetyltransferase, EC 2.3.1.12
   dihydrolipoylprotein + acetyl-CoA(4-) <=> CoA + [Dihydrolipoyllysine-residue acetyltransferase] S-acetyldihydrolipoyllysine  (intracellular)
   Genes: ERH_RS02290 or pdhA or ERH_RS02285 or lpdA

14. R03270, EC 1.2.4.1
   H(+) + [Dihydrolipoyllysine-residue acetyltransferase] S-acetyldihydrolipoyllysine + Thiamine diphosphate <=> 2-Hydroxyethyl-ThPP + Enzyme N6-(lipoyl)lysine  (intracellular)
   Genes: pdhA or ERH_RS02285 or ERH_RS02290 or lpdA

15. pyruvate:thiamin diphosphate acetaldehydetransferase (decarboxylating), EC 1.2.4.1, 2.2.1.6, 4.1.1.1
   H(+) + H(+) + pyruvate + Thiamine diphosphate <=> CO(2) + 2-Hydroxyethyl-ThPP  (intracellular)
   Genes: pdhA or ERH_RS02285 or ERH_RS02290 or lpdA

16. pyruvate:ferredoxin 2-oxidoreductase (CoA-acetylating), EC 1.2.7.-, 1.2.7.1
   H(+) + CO(2) + reduced ferredoxin + acetyl-CoA(4-) <=> CoA + oxidized ferredoxin + pyruvate  (intracellular)
   Genes: pflB or pdhA or ERH_RS02285 or ERH_RS02290 or lpdA

17. ATP:pyruvate 2-O-phosphotransferase, EC 2.7.1.40
   pyruvate + ATP <=> H(+) + ADP + phosphoenolpyruvate  (intracellular)
   Genes: pyk

18. 2-phospho-D-glycerate hydro-lyase (phosphoenolpyruvate-forming), EC 4.2.1.11
   H2O + phosphoenolpyruvate <=> 2-phospho-D-glycerate  (intracellular)
   Genes: eno

19. 2-Phospho-D-glycerate 2,3-phosphomutase, EC 5.4.2.1, 5.4.2.4
   3-phospho-D-glycerate <=> 2-phospho-D-glycerate  (intracellular)
   Genes: ERH_RS01280 or ERH_RS02265 or gpmA

20. ATP:D-fructose-6-phosphate 1-phosphotransferase, EC 2.7.1.11
   H(+) + D-fructofuranose 1,6-bisphosphate(4-) + ADP <=> ATP + beta-D-fructofuranose 6-phosphate(2-)  (intracellular)
   Genes: pfkA or ERH_RS05310

21. alpha-D-Glucose 6-phosphate ketol-isomerase, EC 5.3.1.9
   beta-D-fructofuranose 6-phosphate(2-) <=> alpha-D-glucose 6-phosphate(2-)  (intracellular)
   Genes: ERH_RS00525

22. Protein-N(pai)-phosphohistidine:sugar N(pai)-phosphotransferase, EC 2.7.1.69
   2 H(+) + alpha-D-glucose 6-phosphate(2-) + Protein histidine <=> D-glucopyranose + Protein N(pi)-phospho-L-histidine  (intracellular)
   Genes: ERH_RS01345 or ERH_RS01350

23. Protein-N(pai)-phosphohistidine:sugar N(pai)-phosphotransferase, EC 2.7.1.69
   2 H(+) + arbutin 6-phosphate + Protein histidine <=> hydroquinone O-beta-D-glucopyranoside + Protein N(pi)-phospho-L-histidine  (intracellular)
   Genes: ERH_RS01350

24. Protein-N(pai)-phosphohistidine:sugar N(pai)-phosphotransferase, EC 2.7.1.69
   2 H(+) + salicin-6-phosphate + Protein histidine <=> salicin + Protein N(pi)-phospho-L-histidine  (intracellular)
   Genes: ERH_RS01350

25. alpha-D-Glucose 1-phosphate 1,6-phosphomutase, EC 5.4.2.10, 5.4.2.2, 5.4.2.5, 5.4.2.6, 5.4.2.8
   alpha-D-glucose 6-phosphate(2-) <=> alpha-D-glucose 1-phosphate(2-)  (intracellular)
   Genes: ERH_RS08110

26. alpha-D-Glucose 6-phosphate ketol-isomerase, EC 5.1.3.15, 5.3.1.9
   alpha-D-glucose 6-phosphate(2-) <=> beta-D-glucose 6-phosphate(2-)  (intracellular)
   Genes: ERH_RS00525

27. D-glucose-6-phosphate aldose-ketose-isomerase, EC 5.3.1.9
   beta-D-fructofuranose 6-phosphate(2-) <=> beta-D-glucose 6-phosphate(2-)  (intracellular)
   Genes: ERH_RS00525

28. ATP:beta-D-glucose 6-phosphotransferase, EC 2.7.1.1, 2.7.1.2
   H(+) + beta-D-glucose 6-phosphate(2-) + ADP <=> beta-D-glucose + ATP  (intracellular)
   Genes: ERH_RS01270 or ERH_RS05100

29. D-glucose 1-epimerase, EC 5.1.3.3
   beta-D-glucose <=> alpha-D-glucose  (intracellular)
   Genes: ERH_RS05520

30. ATP:alpha-D-glucose 6-phosphotransferase, EC 2.7.1.1, 2.7.1.2
   H(+) + alpha-D-glucose 6-phosphate(2-) + ADP <=> ATP + alpha-D-glucose  (intracellular)
   Genes: ERH_RS01270 or ERH_RS05100

31. alpha-D-Glucose 6-phosphate phosphohydrolase, EC 3.1.3.9
   H2O + alpha-D-glucose 6-phosphate(2-) <=> phosphate + alpha-D-glucose  (intracellular)
   Genes: ERH_RS01270 or ERH_RS05100

32. Polyphosphate:D-glucose 6-phosphotransferase, EC 2.7.1.63
   an oligophosphate + alpha-D-glucose <=> an oligophosphate + alpha-D-glucose 6-phosphate(2-)  (intracellular)
   Genes: ERH_RS01270 or ERH_RS05100

33. Polyphosphate:D-glucose 6-phosphotransferase, EC 2.7.1.63
   beta-D-glucose + an oligophosphate <=> an oligophosphate + beta-D-glucose 6-phosphate(2-)  (intracellular)
   Genes: ERH_RS01270 or ERH_RS05100

34. Arbutin 6-phosphate glucohydrolase, EC 3.2.1.86
   H2O + arbutin 6-phosphate <=> hydroquinone + beta-D-glucose 6-phosphate(2-)  (intracellular)
   Genes: ERH_RS01260 or ERH_RS02065

35. Salicin 6-phosphate glucohydrolase, EC 3.2.1.86
   H2O + salicin-6-phosphate <=> salicyl alcohol + beta-D-glucose 6-phosphate(2-)  (intracellular)
   Genes: ERH_RS01260 or ERH_RS02065

36. ADP:D-glucose 6-phosphotransferase, EC 2.7.1.147
   H(+) + AMP + beta-D-glucose 6-phosphate(2-) <=> beta-D-glucose + ADP  (intracellular)
   Genes: ERH_RS01270 or ERH_RS05100

37. ADP:D-glucose 6-phosphotransferase, EC 2.7.1.147
   H(+) + AMP + alpha-D-glucose 6-phosphate(2-) <=> ADP + alpha-D-glucose  (intracellular)
   Genes: ERH_RS01270 or ERH_RS05100

38. D-Fructose-1,6-bisphosphate 1-phosphohydrolase, EC 3.1.3.11
   H2O + D-fructofuranose 1,6-bisphosphate(4-) <=> beta-D-fructofuranose 6-phosphate(2-) + phosphate  (intracellular)
   Genes: pfkA or ERH_RS05310

39. ADP:D-fructose-6-phosphate 1-phosphotransferase, EC 2.7.1.146
   H(+) + AMP + D-fructofuranose 1,6-bisphosphate(4-) <=> ADP + beta-D-fructofuranose 6-phosphate(2-)  (intracellular)
   Genes: pfkA or ERH_RS05310

40. ATP:3-phospho-D-glycerate 1-phosphotransferase, EC 2.7.2.3
   3-phosphonato-D-glyceroyl phosphate(4-) + ADP <=> 3-phospho-D-glycerate + ATP  (intracellular)
   Genes: ERH_RS06855